Biosynthesis of unsaturated fatty acids - Corynebacterium ulcerans 0102
KEGG pathway cue01040
Organism: Corynebacterium ulcerans 0102 (Prokaryotes > Bacteria > Actinomycetota > Corynebacterium)
Derived from the reference map by orthology, which does not show that the pathway is active here.
Class: Metabolism > Lipid metabolism

Reactions:
* Palmitoyl-CoA => Hexadecanoic acid. Palmitoyl-CoA + H2O <=> CoA + Hexadecanoic acid (R01274, EC 3.1.2.20). Catalysed by acyl-CoA thioesterase II: tesB (CULC0102_1404).
* Links Stearoyl-CoA and Oleoyl-CoA. Stearoyl-CoA + NADPH + H+ + Oxygen <=> Oleoyl-CoA + NADP+ + 2 H2O (R12048, EC 1.14.19.-). Catalysed by stearoyl-CoA 9-desaturase NADPH oxidoreductase: CULC0102_0685.
